Fructose and mannose metabolism in Fusobacterium varium
Subsystem of 856.21 (emmamglass/PATHGENN), a genome-scale metabolic model of Fusobacterium varium. It holds 14 reactions and 38 genes.
The model file names no subsystems; reactions are grouped by the subsystem or pathway that their identifiers have in BiGG, VMH, KEGG or MetaCyc, so a group may be only a fragment of its pathway.
Identifiers like ccb:Clocel_1499 are KEGG genes, often of other species, which seem to stand in for this genome's matching genes.

1. L-Fucose Aldose-Ketose-Isomerase, EC 5.3.1.25, 5.3.1.3
   L-Fucose <-> L-Fuculose  (cytosol)
   Genes: ccb:Clocel_1499

2. Protein-N(pai)-phosphohistidine:sugar N(pai)-phosphotransferase, EC 2.7.1.69
   beta-D-Mannose + Protein N-pros-phosphohistidine <-> D-mannose-6-phosphate + Protein histidine  (cytosol)
   Genes: bcl:ABC4073 or cbv:U729_2506 or aarg:Aargi30884_00070 or lalw:BTM29_03550 or smu:SMU_103 or lzh:D1B17_12095 or cyo:CD187_06090 or lhw:BSQ49_12465 or aarg:Aargi30884_00080 or cpas:Clopa_3924

3. D-mannose-6-phosphate aldose-ketose-isomerase, EC 5.3.1.8
   D-mannose-6-phosphate <-> 6-O-phosphonato-beta-D-fructofuranose  (cytosol)
   Genes: ful:C4N20_01735

4. ATP:D-fructose 6-phosphotransferase, EC 2.7.1.1, 2.7.1.4
   ATP + D-Fructose <-> ADP + H+ + 6-O-phosphonato-beta-D-fructofuranose  (cytosol)
   Genes: fva:FV113G1_03150

5. Protein-N(pai)-phosphohistidine:sugar N(pai)-phosphotransferase, EC 2.7.1.69
   D-Mannitol + Protein N-pros-phosphohistidine <-> 1-O-phosphonato-D-mannitol + Protein histidine  (cytosol)
   Genes: sga:GALLO_0396 or dat:HRM2_08670 or sll:SLITO_v1c06840

6. Protein-N(pai)-phosphohistidine:sugar N(pai)-phosphotransferase, EC 2.7.1.69
   D-Fructose + Protein N-pros-phosphohistidine <-> D-fructose-1-phosphate + Protein histidine  (cytosol)
   Genes: fva:FV113G1_20510 or fnu:FN1491 or pft:JBW_02578 or mro:MROS_0370 or aun:AWM73_07990 or ful:C4N20_01750 or tit:Thit_2024

7. D-Fructose 1-phosphate D-glyceraldehyde-3-phosphate-lyase, EC 4.1.2.13
   D-fructose-1-phosphate <-> D-Glyceraldehyde + Glycerone-phosphate  (cytosol)
   Genes: fva:FV113G1_02330 or dov:DSCO28_33870 or fva:FV113G1_22930 or ful:C4N20_04200

8. L-Fuculose-1-Phosphate Lactaldehyde-Lyase, EC 4.1.2.17
   L-Fuculose1-phosphate <-> Glycerone-phosphate + L-Lactaldehyde  (cytosol)
   Genes: ssf:SSUA7_0857 or fva:FV113G1_16340 or rpne:NCTC8284_00979

9. rxn01619, EC 4.1.2.-, 4.1.2.53
   2-Dehydro-3-deoxy-L-rhamnonate <-> L-Lactaldehyde + Pyruvate  (cytosol)
   Genes: fva:FV113G1_31050

10. Fructose-1-Phosphate Kinase, EC 2.7.1.56
   ATP + D-fructose-1-phosphate <-> ADP + H+ + D-fructose-1,6-bisphosphate  (cytosol)
   Genes: fva:FV113G1_20520

11. L-fucose:NAD+ 1-oxidoreductase, EC 1.1.1.122
   NAD + L-Fucose <-> L-Fucono-1,5-lactone + NADH + H+  (cytosol)
   Genes: bcz:BCE33L3116

12. D-Allose-6-Phosphate Aldose-Ketose-Isomerase, EC 5.3.1.-
   D-Allose 6-phosphate <-> Allulose 6-phosphate  (cytosol)
   Genes: ful:C4N20_14870 or pcay:FRD00_24375

13. Mannose-1-Phosphate Guanylyltransferase, EC 2.7.7.13
   D-Mannose1-phosphate + GTP -> PPi + GDP-mannose  (cytosol)
   Genes: ful:C4N20_04100 or efu:HMPREF0351_11943

14. ATP:L-rhamnulose 1-phosphotransferase, EC 2.7.1.5
   L-Rhamnulose + ATP <-> L-Rhamnulose 1-phosphate + ADP + H+  (cytosol)
   Genes: lua:D4A81_01685

Genes: ccb:Clocel_1499, bcl:ABC4073, cbv:U729_2506, aarg:Aargi30884_00070, lalw:BTM29_03550, smu:SMU_103, lzh:D1B17_12095, cyo:CD187_06090, lhw:BSQ49_12465, aarg:Aargi30884_00080, cpas:Clopa_3924, fva:FV113G1_31050, sga:GALLO_0396, dat:HRM2_08670, sll:SLITO_v1c06840, bcz:BCE33L3116, ful:C4N20_14870, pcay:FRD00_24375, fva:FV113G1_02330, dov:DSCO28_33870, fva:FV113G1_22930, ful:C4N20_04200, ful:C4N20_04100, efu:HMPREF0351_11943, lua:D4A81_01685, fva:FV113G1_20510, fnu:FN1491, pft:JBW_02578, mro:MROS_0370, aun:AWM73_07990, ful:C4N20_01750, tit:Thit_2024, ssf:SSUA7_0857, fva:FV113G1_16340, rpne:NCTC8284_00979, fva:FV113G1_03150, fva:FV113G1_20520, ful:C4N20_01735